4-Aminobutanoate Degradation I (SMP0361811, PW367635)

Organism: Escherichia coli O55:H7 str. CB9615
Category: Metabolite Pathway / Metabolic
Propagated by homology from SMP0002080

Summary
Putrescine is an organic chemical produced when amino acids are broken down in organsisms, both living and dead. It can be used as a carbon and nitrogen source in E. coli, and is broken down into gamma-aminobutyric acid (GABA). In this pathway, GABA from putrescine degradation reacts with oxoglutaric acid in a reversible reaction catalyzed by 4-aminobutyrate aminotransferase. This reaction forms succinic acid semialdehyde, as well as L-glutamic acid as a byproduct. Succinic acid semialdehyde is then converted to succinic acid in a reaction catalyzed by succinate-semialdehyde dehydrogenase, using NAD as a cofactor. Succinic acid can then be used by the bacteria in the TCA cycle.

References
PMID 8297211, PMID 14731280, PMID 9205837, PMID 9097039, PMID 9278503, PMID 16738553, PMID 2254272